One subsystem of rBioNetDB (TheMEMOLab/SalmonMicrobialGenomeAtlas_SMGA), a genome-scale metabolic model of an organism or community that the file does not name: 21 reactions.
The model file names no subsystems; reactions are grouped by the subsystem or pathway that their identifiers have in BiGG, VMH, KEGG or MetaCyc, so a group may be only a fragment of its pathway.

reaction | equation | compartment | EC | gene rule | PMID
3MXNTHNOR | NADPH + O2 + H+ + 3mxnthn ⇌ H2O + NADP+ + Formaldehyde + Xanthine | cytosol | - | - | -
1MXNTHNOR | NADPH + O2 + H+ + 1mxnthn ⇌ H2O + NADP+ + Formaldehyde + Xanthine | cytosol | - | - | -
1MXTHNOR | O2 + H+ + NADH + 1mxnthn ⇌ H2O + NAD+ + Formaldehyde + Xanthine | cytosol | - | - | -
3MXTHNOR | O2 + H+ + NADH + 3mxnthn ⇌ H2O + NAD+ + Formaldehyde + Xanthine | cytosol | - | - | -
7MXNTHNOR | NADPH + O2 + H+ + 7mxthn ⇌ H2O + NADP+ + Formaldehyde + Xanthine | cytosol | - | - | -
7MXTHNOR | O2 + H+ + NADH + 7mxthn ⇌ H2O + NAD+ + Formaldehyde + Xanthine | cytosol | - | - | -
CFFNOR | NADPH + O2 + H+ + cfn ⇌ H2O + NADP+ + pxthn + Formaldehyde | cytosol | - | - | -
CFFNR | NADPH + O2 + H+ + cfn ⇌ H2O + NADP+ + Formaldehyde + 13dmxnthn | cytosol | - | - | -
CFNR | O2 + H+ + NADH + cfn ⇌ H2O + NAD+ + Formaldehyde + 13dmxnthn | cytosol | - | - | -
CFNOR | NADPH + O2 + H+ + cfn ⇌ H2O + NADP+ + Formaldehyde + 37dmxthn | cytosol | - | - | -
37DMXOR | O2 + H2O + 37dmxthn ⇌ Hydrogen peroxide + 37dmurt | cytosol | - | - | -
CFNORN1 | O2 + H+ + NADH + cfn ⇌ H2O + NAD+ + Formaldehyde + 37dmxthn | cytosol | - | - | -
CFNORN3 | O2 + H+ + NADH + cfn ⇌ H2O + NAD+ + pxthn + Formaldehyde | cytosol | - | - | -
DMXNTHNR | O2 + H+ + NADH + pxthn ⇌ H2O + NAD+ + 1mxnthn + Formaldehyde | cytosol | - | - | -
1MXOR | O2 + H2O + 1mxnthn ⇌ Hydrogen peroxide + 1murt | cytosol | - | - | -
DMXR | NADPH + O2 + H+ + pxthn ⇌ H2O + NADP+ + 1mxnthn + Formaldehyde | cytosol | - | - | -
17DMXOR | O2 + H2O + pxthn ⇌ Hydrogen peroxide + 17dmurt | cytosol | - | - | -
CCOAQNTHCT | quint + caflcoa ⇌ H+ + CoA + chlgnt | cytosol | - | - | -
CFTCL | H+ + 3,4-Dihydroxy-trans-cinnamate ⇌ CO2 + 34dhstyrn | cytosol | - | - | -
COHOR | NADPH + H+ + cfaldh ⇌ NADP+ + cfoh | cytosol | - | - | -
MXOR | O2 + H2O + 7mxthn ⇌ Hydrogen peroxide + 7murt | cytosol | - | - | -

Subsystem: Caffeine metabolism